A KEGG organism pathway
Organism: Sulfolobus acidocaldarius DSM 639 (Prokaryotes > Archaea > Thermoproteota > Sulfolobus)
The steps and any description are KEGG's general ones. This genome's genes are matched to them by orthology.

[Reaction sequence 1]
1) L-2-Aminoadipate => LysW-gamma-L-alpha-aminoadipate. L-2-Aminoadipate + alpha-Aminoadipate carrier protein LysW + ATP <=> LysW-gamma-L-alpha-aminoadipate + ADP + Orthophosphate (R09775, EC 6.3.2.43). Catalysed by [lysine-biosynthesis-protein LysW]---L-2-aminoadipate ligase: Saci_0754.
2) LysW-gamma-L-alpha-aminoadipate => LysW-gamma-L-alpha-aminoadipyl 6-phosphate. LysW-gamma-L-alpha-aminoadipate + ATP <=> LysW-gamma-L-alpha-aminoadipyl 6-phosphate + ADP (R09776, EC 2.7.2.17). Catalysed by [amino group carrier protein]-L-2-aminoadipate/L-glutamate 6-kinase: Saci_0751.
3) LysW-gamma-L-alpha-aminoadipyl 6-phosphate => LysW-gamma-L-alpha-aminoadipate 6-semialdehyde. LysW-gamma-L-alpha-aminoadipyl 6-phosphate + NADPH + H+ <=> LysW-gamma-L-alpha-aminoadipate 6-semialdehyde + NADP+ + Orthophosphate (R09777, EC 1.2.1.103). Catalysed by [amino group carrier protein]-6-phospho-L-2-aminoadipate/5-phospho-L-glutamate reductase: argC (Saci_0750).
4) LysW-gamma-L-alpha-aminoadipate 6-semialdehyde => LysW-gamma-L-lysine. LysW-gamma-L-alpha-aminoadipate 6-semialdehyde + L-Glutamate <=> LysW-gamma-L-lysine + 2-Oxoglutarate (R09778, EC 2.6.1.118). Catalysed by [amino-group carrier protein]-gamma-(L-lysyl/L-ornithyl)-L-glutamate aminotransferase: argD (Saci_0755).
5) LysW-gamma-L-lysine => L-Lysine. LysW-gamma-L-lysine + H2O <=> L-Lysine + alpha-Aminoadipate carrier protein LysW (R09779, EC 3.5.1.130). Catalysed by [amino group carrier protein]-lysine/ornithine hydrolase: Saci_0756.

[Further reactions]
  2-Oxoadipate <=> L-2-Aminoadipate. L-2-Aminoadipate + 2-Oxoglutarate <=> 2-Oxoadipate + L-Glutamate (R01939, EC 2.6.1.39). Catalysed by 2-aminoadipate transaminase: Saci_1507.
  L-Aspartate => 4-Phospho-L-aspartate. ATP + L-Aspartate <=> ADP + 4-Phospho-L-aspartate (R00480, EC 2.7.2.4). Catalysed by aspartate kinase: Saci_1412.
  4-Phospho-L-aspartate => L-Aspartate 4-semialdehyde. L-Aspartate 4-semialdehyde + Orthophosphate + NADP+ <=> 4-Phospho-L-aspartate + NADPH + H+ (R02291, EC 1.2.1.11). Catalysed by aspartate-semialdehyde dehydrogenase: asd (Saci_1411).
  L-Aspartate 4-semialdehyde => (2S,4S)-4-Hydroxy-2,3,4,5-tetrahydrodipicolinate. L-Aspartate 4-semialdehyde + Pyruvate <=> (2S,4S)-4-Hydroxy-2,3,4,5-tetrahydrodipicolinate + H2O (R10147, EC 4.3.3.7). Catalysed by 4-hydroxy-tetrahydrodipicolinate synthase: Saci_0162.
  N-Succinyl-LL-2,6-diaminoheptanedioate => LL-2,6-Diaminoheptanedioate. N-Succinyl-LL-2,6-diaminoheptanedioate + H2O <=> Succinate + LL-2,6-Diaminoheptanedioate (R02734, EC 3.5.1.18). Catalysed by succinyl-diaminopimelate desuccinylase: dapE (Saci_1645), argE (Saci_2131).
  L-Homoserine <=> L-Aspartate 4-semialdehyde. L-Homoserine + NAD+ <=> L-Aspartate 4-semialdehyde + NADH + H+ (R01773, EC 1.1.1.3). Catalysed by homoserine dehydrogenase: hdh (Saci_1636).
  L-Homoserine <=> L-Aspartate 4-semialdehyde. L-Homoserine + NADP+ <=> L-Aspartate 4-semialdehyde + NADPH + H+ (R01775, EC 1.1.1.3). Catalysed by homoserine dehydrogenase: hdh.

[Other genes on the map]
  Saci_0753: conserved protein [K05826]

The pathway described above: Lysine biosynthesis - Sulfolobus acidocaldarius DSM 639
KEGG pathway sai00300
Class: Metabolism > Amino acid metabolism

[Modules complete in this genome]
  Lysine biosynthesis, mediated by LysW, 2-aminoadipate => lysine (M00031)
